A KEGG organism pathway
Organism: Moraxella catarrhalis BBH18 (Prokaryotes > Bacteria > other Gammaproteobacteria > Moraxella)
Genes are placed on KEGG's reference pathway by orthology. The organism may not use every step.

[Reaction sequence 1]
(1) Pantothenate => D-4'-Phosphopantothenate. ATP + Pantothenate <=> ADP + D-4'-Phosphopantothenate (R03018, EC 2.7.1.33). Catalysed by type III pantothenate kinase: MCR_0268.
(2) D-4'-Phosphopantothenate => (R)-4'-Phosphopantothenoyl-L-cysteine. CTP + D-4'-Phosphopantothenate + L-Cysteine <=> CMP + Diphosphate + (R)-4'-Phosphopantothenoyl-L-cysteine (R04231, EC 6.3.2.5). Catalysed by phosphopantothenoylcysteine decarboxylase / phosphopantothenate---cysteine ligase: coaBC (MCR_1391).
(3) (R)-4'-Phosphopantothenoyl-L-cysteine => Pantetheine 4'-phosphate. (R)-4'-Phosphopantothenoyl-L-cysteine <=> Pantetheine 4'-phosphate + CO2 (R03269, EC 4.1.1.36). Catalysed by phosphopantothenoylcysteine decarboxylase / phosphopantothenate---cysteine ligase: coaBC.
(4) Pantetheine 4'-phosphate <=> Dephospho-CoA. ATP + Pantetheine 4'-phosphate <=> Diphosphate + Dephospho-CoA (R03035, EC 2.7.7.3). Catalysed by pantetheine-phosphate adenylyltransferase: coaD (MCR_1710).
(5) Dephospho-CoA => CoA. ATP + Dephospho-CoA <=> ADP + CoA (R00130, EC 2.7.1.24). Catalysed by dephospho-CoA kinase: coaE (MCR_0106).

[Reaction sequence 2 (genes listed for only part of it)]
(1) L-Valine <=> 3-Methyl-2-oxobutanoic acid. L-Valine + 2-Oxoglutarate <=> 3-Methyl-2-oxobutanoic acid + L-Glutamate (R01214, EC 2.6.1.42). Catalysed by branched-chain amino acid aminotransferase: ilvE (MCR_1137).
(2) 3-Methyl-2-oxobutanoic acid => 2-Dehydropantoate. 5,10-Methylenetetrahydrofolate + 3-Methyl-2-oxobutanoic acid + H2O <=> Tetrahydrofolate + 2-Dehydropantoate (R01226, EC 2.1.2.11). Catalysed by 3-methyl-2-oxobutanoate hydroxymethyltransferase: panB (MCR_1834).
(3) 2-Dehydropantoate <=> (R)-Pantoate. Reaction R02472. No gene is listed for this step.
(4) New starting compound: L-Aspartate => beta-Alanine. L-Aspartate <=> beta-Alanine + CO2 (R00489, EC 4.1.1.11). Catalysed by aspartate 1-decarboxylase: panD (MCR_0854).
(5) (R)-Pantoate + beta-Alanine => Pantothenate. ATP + (R)-Pantoate + beta-Alanine <=> AMP + Diphosphate + Pantothenate (R02473, EC 6.3.2.1). Catalysed by pantoate--beta-alanine ligase: panC (MCR_1833).

[Further reactions]
  Pantetheine 4'-phosphate <=> Dephospho-CoA. Dephospho-CoA + H2O <=> Pantetheine 4'-phosphate + AMP (R03036, EC 3.6.1.9). Catalysed by nucleoside triphosphate diphosphatase: mazG (MCR_1838).
  CoA + Apo-[acyl-carrier protein] => Acyl-carrier protein + Adenosine 3',5'-bisphosphate. CoA + Apo-[acyl-carrier protein] <=> Adenosine 3',5'-bisphosphate + Acyl-carrier protein (R01625, EC 2.7.8.-). Catalysed by 4'-phosphopantetheinyl transferase: MCR_1378.
  Pyruvate => (S)-2-Acetolactate. (S)-2-Acetolactate + CO2 <=> 2 Pyruvate (R00226, EC 2.2.1.6). Catalysed by acetolactate synthase I/II/III large subunit: ilvB (MCR_1548); acetolactate synthase I/III small subunit: ilvN (MCR_1547).
  (S)-2-Acetolactate => (R)-2,3-Dihydroxy-3-methylbutanoate. (R)-2,3-Dihydroxy-3-methylbutanoate + NADP+ <=> (S)-2-Acetolactate + NADPH + H+ (R04439, EC 1.1.1.86). Catalysed by ketol-acid reductoisomerase: ilvC (MCR_1546).
  (R)-2,3-Dihydroxy-3-methylbutanoate => 3-Methyl-2-oxobutanoic acid. (R)-2,3-Dihydroxy-3-methylbutanoate <=> 3-Methyl-2-oxobutanoic acid + H2O (R04441, EC 4.2.1.9). Catalysed by dihydroxy-acid dehydratase: ilvD (MCR_0466).
  Pantetheine => Pantetheine 4'-phosphate. ATP + Pantetheine <=> ADP + Pantetheine 4'-phosphate (R02971, EC 2.7.1.33). Catalysed by type III pantothenate kinase: MCR_0268.
  N-((R)-Pantothenoyl)-L-cysteine => (R)-4'-Phosphopantothenoyl-L-cysteine. ATP + N-((R)-Pantothenoyl)-L-cysteine <=> ADP + (R)-4'-Phosphopantothenoyl-L-cysteine (R04391, EC 2.7.1.33). Catalysed by type III pantothenate kinase: MCR_0268.

Name of this pathway: Pantothenate and CoA biosynthesis - Moraxella catarrhalis BBH18
KEGG pathway mct00770
Class: Metabolism > Metabolism of cofactors and vitamins

[Modules complete in this genome]
  Valine/isoleucine biosynthesis, pyruvate => valine / 2-oxobutanoate => isoleucine (M00019)
  Coenzyme A biosynthesis, pantothenate => CoA (M00120)
